One subsystem of blankName (saracardoso/Metabolic_Models), a genome-scale metabolic model of Homo sapiens: 4034 reactions and 586 genes (part 16 of 22).

- 9(10)-EpOME [cytosol] <=> 9(10)-EpOME [extracellular]. Transport of 9 (10)-Epome, Diffusion, no gene assigned.
- 12(13)-EpOME [cytosol] + ATP [cytosol] + H2O [cytosol] => ADP [cytosol] + H+ [cytosol] + Pi [cytosol] + 12(13)-EpOME [extracellular]. Transport of 12 (13)-Epome, FATP, no gene assigned. PMID 9831619, 5555776, 23104810. Closed in the default model.
- 12(13)-EpOME [cytosol] <=> 12(13)-EpOME [extracellular]. Transport of 12 (13)-Epome, Diffusion, no gene assigned.
- 6-oxo-prostaglandin F1alpha [endoplasmic reticulum] <=> 6-oxo-prostaglandin F1alpha [cytosol]. Transport of 6-Oxo-Prostaglandin F1Alpha, Intracellular, no gene assigned.
- ATP [cytosol] + H2O [cytosol] + 5beta-cholestane-3alpha,7alpha,12alpha,24s,25-pentol [cytosol] => ADP [cytosol] + H+ [cytosol] + Pi [cytosol] + 5beta-cholestane-3alpha,7alpha,12alpha,24s,25-pentol [extracellular]. Transport of 5Beta-Cholestane-3Alpha, 7Alpha, 12Alpha, 24S, 25-Pentol, Active Transport, encoded by ABCB11 or ABCC3 or ABCC11. Closed in the default model.
- ATP [cytosol] + H2O [cytosol] + 8-Dehydrocholesterol [cytosol] => ADP [cytosol] + H+ [cytosol] + Pi [cytosol] + 8-Dehydrocholesterol [extracellular]. Active Transport of 8-Dehydrocholesterol, no gene assigned. Closed in the default model.
- 8-Dehydrocholesterol [cytosol] => 8-Dehydrocholesterol [extracellular]. Transport of 8-Dehydrocholesterol, Diffusion, no gene assigned. Closed in the default model.
- N-acetyl-L-alanine [cytosol] => N-acetyl-L-alanine [extracellular]. Transport of Acetyl-Alanine, no gene assigned. Closed in the default model.
- N-acetyl-L-asparagine [cytosol] => N-acetyl-L-asparagine [extracellular]. Transport of N-Acetyl-L-Asparagine, no gene assigned. Closed in the default model.
- beta-hydroxy-beta-methylbutyrate [cytosol] <=> beta-hydroxy-beta-methylbutyrate [extracellular]. Transport for Beta-Hydroxy-Beta-Methylbutyrate, no gene assigned.
- 6-trans-LTB4 [cytosol] + ATP [cytosol] + H2O [cytosol] => ADP [cytosol] + H+ [cytosol] + Pi [cytosol] + 6-trans-LTB4 [extracellular]. Transport of 6-Trans-Leukotriene B4, Active Transport, no gene assigned. PMID 7966417.
- ATP [cytosol] + H2O [cytosol] + Cis,Cis-11,14-Eicosadienoic Acid [cytosol] => ADP [cytosol] + H+ [cytosol] + Pi [cytosol] + Cis,Cis-11,14-Eicosadienoic Acid [extracellular]. Transport of Cis, Cis-11, 14-Eicosadienoyl Coenzyme A, Active Transport, no gene assigned. PMID 24653705, 9831619, 5555776, 23104810. Closed in the default model.
- Cis,Cis-11,14-Eicosadienoic Acid [cytosol] <=> Cis,Cis-11,14-Eicosadienoic Acid [extracellular]. Transport of Cis, Cis-11, 14-Eicosadienoyl Coenzyme A, Diffusion, no gene assigned.
- androsterone sulfate [cytosol] <=> androsterone sulfate [extracellular]. Transport of Androsterone Sulfate, no gene assigned. PMID 20649839, 16317684.
- 5,12,20-TriHETE [cytosol] + ATP [cytosol] + H2O [cytosol] => ADP [cytosol] + H+ [cytosol] + Pi [cytosol] + 5,12,20-TriHETE [extracellular]. Transport of 5, 12, 20-Trihete, Active Transport, no gene assigned. PMID 7966417. Closed in the default model.
- ATP [cytosol] + H2O [cytosol] + leukotriene B5 [cytosol] => ADP [cytosol] + H+ [cytosol] + Pi [cytosol] + leukotriene B5 [extracellular]. Transport of Leukotriene B5, Active Transport, no gene assigned. PMID 7966417.
- cortisone [endoplasmic reticulum] <=> cortisone [cytosol]. Intracellular Transport of Cortisone, no gene assigned. PMID 20649839, 16317684.
- cortisone [cytosol] <=> cortisone [extracellular]. Extracellular Transport of Cortisone, no gene assigned. PMID 20649839, 16317684.
- ATP [cytosol] + H2O [cytosol] + Dodecanedioic Acid [cytosol] => ADP [cytosol] + H+ [cytosol] + Pi [cytosol] + Dodecanedioic Acid [extracellular]. Transport of Dodecanedioic Acid by FATP, no gene assigned. PMID 24653705, 9831619, 5555776, 23104810. Closed in the default model.
- Dodecanedioic Acid [cytosol] <=> Dodecanedioic Acid [extracellular]. Transport of Dodecanedioic Acid by Diffusion, no gene assigned.
- N-formimino-L-glutamate [cytosol] => N-formimino-L-glutamate [extracellular]. Transport of N-Formimidoyl-L-Glutamate, no gene assigned. Closed in the default model.
- galactitol [cytosol] <=> galactitol [extracellular]. Transport of Galactitol, no gene assigned. Rhea 33146, 33143.
- 2 H+ [cytosol] + Glycerol 2-Phosphate [cytosol] => 2 H+ [extracellular] + Glycerol 2-Phosphate [extracellular]. Transport of Glycerol-2-Phosphate, no gene assigned. Closed in the default model.
- ATP [cytosol] + H2O [cytosol] + Hexadecanediocacid [cytosol] => ADP [cytosol] + H+ [cytosol] + Pi [cytosol] + Hexadecanediocacid [extracellular]. Transport of Hexadecanediocacid by FATP, no gene assigned. PMID 24653705, 9831619, 5555776, 23104810. Closed in the default model.
- Hexadecanediocacid [cytosol] <=> Hexadecanediocacid [extracellular]. Transport of Hexadecanediocacid by Diffusion, no gene assigned. PMID 10331655, 11478366.
- homogentisate [cytosol] <=> homogentisate [extracellular]. Transport of Homogentisate, no gene assigned.
- Homocitrulline [cytosol] <=> Homocitrulline [extracellular]. Transport of Homocitrulline, no gene assigned.
- H+ [extracellular] + 3-(3-Hydroxy-Phenyl)Propionate [extracellular] <=> H+ [cytosol] + 3-(3-Hydroxy-Phenyl)Propionate [cytosol]. 3- (3-Hydroxyphenyl)Propionate Transport via Proton Symport, Reversible into Caco 2 Cells, no gene assigned. PMID 15479001, 12663291, 12739169. MetaNetX MNXR100696.
- hexanoyl-CoA [peroxisome] => hexanoyl-CoA [cytosol]. Transport of Hexanoate, Peroxisome, no gene assigned. Closed in the default model.
- hexanoyl-CoA [cytosol] <=> hexanoyl-CoA [mitochondria]. MAR00169, encoded by DBI.
- hexanoyl-CoA [cytosol] <=> hexanoyl-CoA [extracellular]. Transport of Hexanoate, Cytosol, no gene assigned.
- 20-COOH-LTB4 [cytosol] + ATP [cytosol] + H2O [cytosol] => ADP [cytosol] + H+ [cytosol] + Pi [cytosol] + 20-COOH-LTB4 [extracellular]. Transport of W-Carboxy Leukotriene B4, Active Transport, no gene assigned. PMID 7966417. Closed in the default model.
- 20-OH-LTB4 [endoplasmic reticulum] + ATP [endoplasmic reticulum] + H2O [endoplasmic reticulum] => 20-OH-LTB4 [cytosol] + ADP [endoplasmic reticulum] + H+ [endoplasmic reticulum] + Pi [endoplasmic reticulum]. Transport of W-Hydroxyl Leukotriene B4, Intracellular Transport, no gene assigned. PMID 7966417. Closed in the default model.
- 20-OH-LTB4 [cytosol] + ATP [cytosol] + H2O [cytosol] => ADP [cytosol] + H+ [cytosol] + Pi [cytosol] + 20-OH-LTB4 [extracellular]. Transport of W-Hydroxyl Leukotriene B4, Active Transport, no gene assigned. PMID 7966417. Closed in the default model.
- Na+ [cytosol] + L-pipecolate [cytosol] <=> Na+ [extracellular] + L-pipecolate [extracellular]. Transport of L-Pipecolic Acid by Sodium Symport, Extracellular, no gene assigned. PMID 7464982.
- Na+ [cytosol] + L-pipecolate [cytosol] <=> L-pipecolate [peroxisome] + Na+ [peroxisome]. Transport of L-Pipecolic Acid by Sodium Symport, Intracellular, no gene assigned. PMID 7464982.
- ATP [cytosol] + H2O [cytosol] + lathosterol [cytosol] => ADP [cytosol] + H+ [cytosol] + Pi [cytosol] + lathosterol [extracellular]. Transport of Lathosterol, Energy Dependant, no gene assigned. Closed in the default model.
- lathosterol [cytosol] <=> lathosterol [extracellular]. Transport of Lathosterol, Diffusion, no gene assigned.
- (R)-mevalonate [cytosol] <=> (R)-mevalonate [extracellular]. Transport of (R)-Mevalonate, no gene assigned. PMID 3643925.
- N-(omega)-hydroxyarginine [cytosol] => N-(omega)-hydroxyarginine [extracellular]. Transport of N- (Omega)-Hydroxyarginine, Diffusion, no gene assigned. Closed in the default model.
- phenylacetate [cytosol] <=> phenylacetate [extracellular]. Transport of Phenylacetate by Diffusion, no gene assigned.
- L-hydroxylysine [cytosol] <=> L-hydroxylysine [extracellular]. Transport of Erythro-5-Hydroxy-L-Lysinium, Diffusion, no gene assigned.
- 3-phosphoserine [cytosol] <=> 3-phosphoserine [extracellular]. Transport of O-Phospho-L-Serine, Diffusion, no gene assigned.
- saccharopine [cytosol] => saccharopine [mitochondria]. Transport of L-Saccharopinate, Intracellular, no gene assigned. Closed in the default model.
- saccharopine [cytosol] => saccharopine [extracellular]. Transport of L-Saccharopinate, Extracellular, no gene assigned. Closed in the default model.
- Sebacicacid [cytosol] <=> Sebacicacid [extracellular]. Transport of Sebacic Acid by Diffusion, no gene assigned. PMID 20086080, 16829065, 19801636, 10446294.
- Suberic Acid [cytosol] <=> Suberic Acid [extracellular]. Transport of Suberic Acid by Diffusion, no gene assigned. PMID 20086080, 16829065, 19801636, 10446294.
- ATP [cytosol] + H2O [cytosol] + Cia-5,8, Tetradecadienoic Acid [cytosol] => ADP [cytosol] + H+ [cytosol] + Pi [cytosol] + Cia-5,8, Tetradecadienoic Acid [extracellular]. Transport of Cis-5, 8-Tetradecadienoic Acid, Active Transport, no gene assigned. PMID 24653705, 9831619, 5555776, 23104810. Closed in the default model.
- Cia-5,8, Tetradecadienoic Acid [cytosol] => Cia-5,8, Tetradecadienoic Acid [extracellular]. Transport of Cis-5, 8-Tetradecadienoic Acid, Diffusion, no gene assigned. Closed in the default model.
- ATP [cytosol] + H2O [cytosol] + threonate [cytosol] => ADP [cytosol] + H+ [cytosol] + Pi [cytosol] + threonate [extracellular]. Transport of L-Threonate by Active Transport, no gene assigned. PMID 10420182. Closed in the default model.
- urocanate [cytosol] <=> urocanate [extracellular]. Transport of Urocanate, no gene assigned.
- 10-HETE [endoplasmic reticulum] + ATP [endoplasmic reticulum] + H2O [endoplasmic reticulum] => 10-HETE [cytosol] + ADP [endoplasmic reticulum] + H+ [endoplasmic reticulum] + Pi [endoplasmic reticulum]. Transport of W-Hydroxyl Arachidonic Acid, Intracellular, no gene assigned. PMID 24653705, 9831619, 5555776, 23104810. Closed in the default model.
- Acetyl Isoleucine (Chemspider Id: 9964364) [mitochondria] => Acetyl Isoleucine (Chemspider Id: 9964364) [cytosol]. Transport of Acetyl Isoleucine, Intracellular, no gene assigned. Closed in the default model.
- Acetyl Isoleucine (Chemspider Id: 9964364) [cytosol] => Acetyl Isoleucine (Chemspider Id: 9964364) [extracellular]. Transport of Acetyl Isoleucine, Extracellular, no gene assigned. Closed in the default model.
- N-Acetylleucine [mitochondria] => N-Acetylleucine [cytosol]. Transport of Acetyl Leucine, Intracellular, no gene assigned. Closed in the default model.
- N-Acetylleucine [cytosol] => N-Acetylleucine [extracellular]. Transport of Acetyl Leucine, Extracellular, no gene assigned. Closed in the default model.
- Acetylhomoserine [mitochondria] => Acetylhomoserine [cytosol]. Transport of Acetyl Homoserine, Intracellular, no gene assigned. Closed in the default model.
- Acetylhomoserine [cytosol] => Acetylhomoserine [extracellular]. Transport of Acetyl Homoserine, Extracellular, no gene assigned. Closed in the default model.
- Phenylacetylglycine_phacgly [cytosol] => Phenylacetylglycine_phacgly [extracellular]. Transport of Phenylacetylglycine, Extracellular, no gene assigned. Closed in the default model.
- ATP [cytosol] + estriol [cytosol] + H2O [cytosol] => ADP [cytosol] + estriol [extracellular] + H+ [cytosol] + Pi [cytosol]. Transport of Estriol, no gene assigned. PMID 19489700. Closed in the default model.
- P-Cresol [extracellular] => P-Cresol [cytosol]. P-Cresol Uptake into the Liver, no gene assigned. PMID 21343587. Closed in the default model.
- trehalose [extracellular] => trehalose [cytosol]. Transport of Trehalose, Reversible, no gene assigned. PMID 12065209. Closed in the default model.
- 16alpha-hydroxyestrone [cytosol] <=> 16alpha-hydroxyestrone [extracellular]. Transport of 16Alpha-Hydroxyestrone, no gene assigned. PMID 24870542.
- maltotetraose [extracellular] <=> maltotetraose [cytosol]. Transport of Maltotetraose, Reversible, no gene assigned. PMID 24870542. MetaNetX MNXR101361.
- dihydrobiopterin [cytosol] <=> dihydrobiopterin [extracellular]. Transport of 6,7-Dihydrobiopterin, no gene assigned. PMID 24870542.
- H+ [extracellular] + Alanyl-Arginyl-Cysteine [extracellular] => H+ [cytosol] + Alanyl-Arginyl-Cysteine [cytosol]. Transport of AlaArgCys, Extracellular, encoded by SLC15A1 or SLC15A2. Closed in the default model.
- H+ [extracellular] + Alanyl-Arginyl-Glycine [extracellular] <=> H+ [cytosol] + Alanyl-Arginyl-Glycine [cytosol]. Transport of AlaArgGly, Extracellular, encoded by SLC15A1 or SLC15A2.
- H+ [extracellular] + Alanyl-Asparaginyl-Leucine [extracellular] => H+ [cytosol] + Alanyl-Asparaginyl-Leucine [cytosol]. Transport of AlaAsnLeu, Extracellular, encoded by SLC15A1 or SLC15A2. Closed in the default model.
- H+ [extracellular] + Alanyl-Glycyl-Lysine [extracellular] <=> H+ [cytosol] + Alanyl-Glycyl-Lysine [cytosol]. Transport of AlaGlyLys, Extracellular, encoded by SLC15A1 or SLC15A2.
- H+ [extracellular] + Alanyl-Histidyl-Alanine [extracellular] => H+ [cytosol] + Alanyl-Histidyl-Alanine [cytosol]. Transport of AlaHisAla, Extracellular, encoded by SLC15A1 or SLC15A2. Closed in the default model.
- H+ [extracellular] + Alanyl-Lysine-Threonine [extracellular] => H+ [cytosol] + Alanyl-Lysine-Threonine [cytosol]. Transport of AlaLysThr, Extracellular, encoded by SLC15A1 or SLC15A2. Closed in the default model.
- H+ [extracellular] + Arginyl-Alanyl-Alanine [extracellular] <=> H+ [cytosol] + Arginyl-Alanyl-Alanine [cytosol]. Transport of ArgAlaAla, Extracellular, encoded by SLC15A1 or SLC15A2.
- H+ [extracellular] + Arginyl-Alanine-Phenylalanine [extracellular] => H+ [cytosol] + Arginyl-Alanine-Phenylalanine [cytosol]. Transport of ArgAlaPhe, Extracellular, encoded by SLC15A1 or SLC15A2. Closed in the default model.
- H+ [extracellular] + Arginyl-Alanyl-Threonine [extracellular] => H+ [cytosol] + Arginyl-Alanyl-Threonine [cytosol]. Transport of ArgAlaThr, Extracellular, encoded by SLC15A1 or SLC15A2. Closed in the default model.
- H+ [extracellular] + Arginyl-Arginine [extracellular] => H+ [cytosol] + Arginyl-Arginine [cytosol]. Transport of ArgArg, Extracellular, encoded by SLC15A1 or SLC15A2. Closed in the default model.
- H+ [extracellular] + Arginyl-Arginyl-Lysine [extracellular] => H+ [cytosol] + Arginyl-Arginyl-Lysine [cytosol]. Transport of ArgArgLys, Extracellular, encoded by SLC15A1 or SLC15A2. Closed in the default model.
- H+ [extracellular] + Arginyl-Arginyl-Metheonine [extracellular] => H+ [cytosol] + Arginyl-Arginyl-Metheonine [cytosol]. Transport of ArgArgMet, Extracellular, encoded by SLC15A1 or SLC15A2. Closed in the default model.
- H+ [extracellular] + Arginyl-Cystinyl-Glycine [extracellular] => H+ [cytosol] + Arginyl-Cystinyl-Glycine [cytosol]. Transport of ArgCysGly, Extracellular, encoded by SLC15A1 or SLC15A2. Closed in the default model.
- H+ [extracellular] + Arginyl-Cystinyl-Serine [extracellular] => H+ [cytosol] + Arginyl-Cystinyl-Serine [cytosol]. Transport of ArgCysSer, Extracellular, encoded by SLC15A1 or SLC15A2. Closed in the default model.
- H+ [extracellular] + Arginyl-Glutamyl-Glutamate [extracellular] => H+ [cytosol] + Arginyl-Glutamyl-Glutamate [cytosol]. Transport of ArgGluGlu, Extracellular, encoded by SLC15A1 or SLC15A2. Closed in the default model.
- H+ [extracellular] + Arginyl-Glutamyl-Proline [extracellular] => H+ [cytosol] + Arginyl-Glutamyl-Proline [cytosol]. Transport of ArgGluPro, Extracellular, encoded by SLC15A1 or SLC15A2. Closed in the default model.
- H+ [extracellular] + Arginyl-Glycyl-Glycine [extracellular] <=> H+ [cytosol] + Arginyl-Glycyl-Glycine [cytosol]. Transport of ArgGlyGly, Extracellular, encoded by SLC15A1 or SLC15A2.
- H+ [extracellular] + Arginyl-Histidyl-Threonine [extracellular] => H+ [cytosol] + Arginyl-Histidyl-Threonine [cytosol]. Transport of ArgHisThr, Extracellular, encoded by SLC15A1 or SLC15A2. Closed in the default model.
- H+ [extracellular] + Arginyl-Leucyl-Phenylalanine [extracellular] => H+ [cytosol] + Arginyl-Leucyl-Phenylalanine [cytosol]. Transport of ArgLeuPhe, Extracellular, encoded by SLC15A1 or SLC15A2. Closed in the default model.
- H+ [extracellular] + Arginyl-Lysyl-Aspartate [extracellular] => H+ [cytosol] + Arginyl-Lysyl-Aspartate [cytosol]. Transport of ArgLysAsp, Extracellular, encoded by SLC15A1 or SLC15A2. Closed in the default model.
- H+ [extracellular] + Arginyl-Phenylalanine-Arginine [extracellular] => H+ [cytosol] + Arginyl-Phenylalanine-Arginine [cytosol]. Transport of ArgPheArg, Extracellular, encoded by SLC15A1 or SLC15A2. Closed in the default model.
- H+ [extracellular] + Arginyl-Prolyl-Methionine [extracellular] => H+ [cytosol] + Arginyl-Prolyl-Methionine [cytosol]. Transport of ArgProMet, Extracellular, encoded by SLC15A1 or SLC15A2. Closed in the default model.
- H+ [extracellular] + Arginyl-Prolyl-Threonine [extracellular] => H+ [cytosol] + Arginyl-Prolyl-Threonine [cytosol]. Transport of ArgProThr, Extracellular, encoded by SLC15A1 or SLC15A2. Closed in the default model.
- H+ [extracellular] + Arginyl-Seryl-Serine [extracellular] => H+ [cytosol] + Arginyl-Seryl-Serine [cytosol]. Transport of ArgSerSer, Extracellular, encoded by SLC15A1 or SLC15A2. Closed in the default model.
- H+ [extracellular] + Argtyrval [extracellular] => H+ [cytosol] + Argtyrval [cytosol]. Transport of ArgtyrVal, Extracellular, encoded by SLC15A1 or SLC15A2. Closed in the default model.
- H+ [extracellular] + Arginyl-Valyl-Cysteine [extracellular] => H+ [cytosol] + Arginyl-Valyl-Cysteine [cytosol]. Transport of ArgValCys, Extracellular, encoded by SLC15A1 or SLC15A2. Closed in the default model.
- H+ [extracellular] + Arginyl-Valyl-Tryptophan [extracellular] => H+ [cytosol] + Arginyl-Valyl-Tryptophan [cytosol]. Transport of ArgValTrp, Extracellular, encoded by SLC15A1 or SLC15A2. Closed in the default model.
- H+ [extracellular] + Asparaginyl-Asparaginyl-Arginine [extracellular] => H+ [cytosol] + Asparaginyl-Asparaginyl-Arginine [cytosol]. Transport of AsnAsnArg, Extracellular, encoded by SLC15A1 or SLC15A2. Closed in the default model.
- H+ [extracellular] + Asparaginyl-Cysteinyl-Cysteine [extracellular] => H+ [cytosol] + Asparaginyl-Cysteinyl-Cysteine [cytosol]. Transport of AsnCysCys, Extracellular, encoded by SLC15A1 or SLC15A2. Closed in the default model.
- H+ [extracellular] + Asparaginyl-Methionyl-Proline [extracellular] => H+ [cytosol] + Asparaginyl-Methionyl-Proline [cytosol]. Transport of AsnMetPro, Extracellular, encoded by SLC15A1 or SLC15A2. Closed in the default model.
- H+ [extracellular] + Asparaginyl-Phenylalanyl-Aspartate [extracellular] => H+ [cytosol] + Asparaginyl-Phenylalanyl-Aspartate [cytosol]. Transport of AsnPheAsp, Extracellular, encoded by SLC15A1 or SLC15A2. Closed in the default model.
- H+ [extracellular] + Asparaginyl-Phenylalanyl-Cysteine [extracellular] => H+ [cytosol] + Asparaginyl-Phenylalanyl-Cysteine [cytosol]. Transport of AsnPheCys, Extracellular, encoded by SLC15A1 or SLC15A2. Closed in the default model.
- H+ [extracellular] + Asparaginyl-Tyrosyl-Glycine [extracellular] <=> H+ [cytosol] + Asparaginyl-Tyrosyl-Glycine [cytosol]. Transport of AsntyrGly, Extracellular, encoded by SLC15A1 or SLC15A2.
- H+ [extracellular] + Asparaginyl-Tyrosyl-Phenylalanine [extracellular] => H+ [cytosol] + Asparaginyl-Tyrosyl-Phenylalanine [cytosol]. Transport of AsntyrPhe, Extracellular, encoded by SLC15A1 or SLC15A2. Closed in the default model.
- H+ [extracellular] + Asparaginyl-Tyrosyl-Threonine [extracellular] => H+ [cytosol] + Asparaginyl-Tyrosyl-Threonine [cytosol]. Transport of AsntyrThr, Extracellular, encoded by SLC15A1 or SLC15A2. Closed in the default model.
- H+ [extracellular] + Asparaginyl-Alanyl-Arginine [extracellular] => H+ [cytosol] + Asparaginyl-Alanyl-Arginine [cytosol]. Transport of AspAlaArg, Extracellular, encoded by SLC15A1 or SLC15A2. Closed in the default model.
- H+ [extracellular] + Aspartyl-Asparaginyl-Glutamate [extracellular] => H+ [cytosol] + Aspartyl-Asparaginyl-Glutamate [cytosol]. Transport of AspAsnGlu, Extracellular, encoded by SLC15A1 or SLC15A2. Closed in the default model.
- H+ [extracellular] + Aspartyl-Glutamate [extracellular] => H+ [cytosol] + Aspartyl-Glutamate [cytosol]. Transport of AspGlu, Extracellular, encoded by SLC15A1 or SLC15A2. Closed in the default model.
- H+ [extracellular] + Aspartyl-Glutamyl-Proline [extracellular] => H+ [cytosol] + Aspartyl-Glutamyl-Proline [cytosol]. Transport of AspGluPro, Extracellular, encoded by SLC15A1 or SLC15A2. Closed in the default model.
- H+ [extracellular] + Aspartyl-Glutamyl-Tryptophan [extracellular] => H+ [cytosol] + Aspartyl-Glutamyl-Tryptophan [cytosol]. Transport of AspGluTrp, Extracellular, encoded by SLC15A1 or SLC15A2. Closed in the default model.
- H+ [extracellular] + Aspartyl-Histidyl-Cysteine [extracellular] => H+ [cytosol] + Aspartyl-Histidyl-Cysteine [cytosol]. Transport of AspHisCys, Extracellular, encoded by SLC15A1 or SLC15A2. Closed in the default model.
- H+ [extracellular] + Aspartyl-Histidyl-Proline [extracellular] => H+ [cytosol] + Aspartyl-Histidyl-Proline [cytosol]. Transport of AspHisPro, Extracellular, encoded by SLC15A1 or SLC15A2. Closed in the default model.
- H+ [extracellular] + Aspartyl-Lysyl-Glutamate [extracellular] => H+ [cytosol] + Aspartyl-Lysyl-Glutamate [cytosol]. Transport of AspLysGlu, Extracellular, encoded by SLC15A1 or SLC15A2. Closed in the default model.
- H+ [extracellular] + Aspartyl-Lysyl-Histidine [extracellular] => H+ [cytosol] + Aspartyl-Lysyl-Histidine [cytosol]. Transport of AspLysHis, Extracellular, encoded by SLC15A1 or SLC15A2. Closed in the default model.
- H+ [extracellular] + Aspartyl-Methionyl-Aspartate [extracellular] => H+ [cytosol] + Aspartyl-Methionyl-Aspartate [cytosol]. Transport of AspMetAsp, Extracellular, encoded by SLC15A1 or SLC15A2. Closed in the default model.
- H+ [extracellular] + Aspartyl-Prolyl-Lysine [extracellular] => H+ [cytosol] + Aspartyl-Prolyl-Lysine [cytosol]. Transport of AspProLys, Extracellular, encoded by SLC15A1 or SLC15A2. Closed in the default model.
- H+ [extracellular] + Aspartyl-Valyl-Asparagine [extracellular] => H+ [cytosol] + Aspartyl-Valyl-Asparagine [cytosol]. Transport of AspValAsn, Extracellular, encoded by SLC15A1 or SLC15A2. Closed in the default model.
- H+ [extracellular] + Cystyl-Asparaginyl-Methionine [extracellular] => H+ [cytosol] + Cystyl-Asparaginyl-Methionine [cytosol]. Transport of CysAsnMet, Extracellular, encoded by SLC15A1 or SLC15A2. Closed in the default model.
- H+ [extracellular] + Cystyl-Aspartyl-Phenylalanine [extracellular] => H+ [cytosol] + Cystyl-Aspartyl-Phenylalanine [cytosol]. Transport of CysAspPhe, Extracellular, encoded by SLC15A1 or SLC15A2. Closed in the default model.
- H+ [extracellular] + Cystyl-Cysteine [extracellular] => H+ [cytosol] + Cystyl-Cysteine [cytosol]. Transport of CysCys, Extracellular, encoded by SLC15A1 or SLC15A2. Closed in the default model.
- H+ [extracellular] + Cystyl-Glutaminyl-Methionine [extracellular] => H+ [cytosol] + Cystyl-Glutaminyl-Methionine [cytosol]. Transport of CysGlnMet, Extracellular, encoded by SLC15A1 or SLC15A2. Closed in the default model.
- H+ [extracellular] + Cystyl-Glutamyl-Histidine [extracellular] => H+ [cytosol] + Cystyl-Glutamyl-Histidine [cytosol]. Transport of CysGluHis, Extracellular, encoded by SLC15A1 or SLC15A2. Closed in the default model.
- H+ [extracellular] + Cystyl-Glutamyl-Tryptophan [extracellular] => H+ [cytosol] + Cystyl-Glutamyl-Tryptophan [cytosol]. Transport of CysGluTrp, Extracellular, encoded by SLC15A1 or SLC15A2. Closed in the default model.
- H+ [extracellular] + Cystyl-Leucyl-Threonine [extracellular] <=> H+ [cytosol] + Cystyl-Leucyl-Threonine [cytosol]. Transport of CysLeuThr, Extracellular, encoded by SLC15A1 or SLC15A2.
- H+ [extracellular] + Cystyl-Seryl-Methionine [extracellular] => H+ [cytosol] + Cystyl-Seryl-Methionine [cytosol]. Transport of CysSerMet, Extracellular, encoded by SLC15A1 or SLC15A2. Closed in the default model.
- H+ [extracellular] + Cystyl-Tyrosyl-Asparagine [extracellular] => H+ [cytosol] + Cystyl-Tyrosyl-Asparagine [cytosol]. Transport of CystyrAsn, Extracellular, encoded by SLC15A1 or SLC15A2. Closed in the default model.
- H+ [extracellular] + Glutaminyl-Asparaginyl-Glutamine [extracellular] => H+ [cytosol] + Glutaminyl-Asparaginyl-Glutamine [cytosol]. Transport of GlnAsnGln, Extracellular, encoded by SLC15A1 or SLC15A2. Closed in the default model.
- H+ [extracellular] + Glutaminyl-Histidyl-Histidine [extracellular] => H+ [cytosol] + Glutaminyl-Histidyl-Histidine [cytosol]. Transport of GlnHisHis, Extracellular, encoded by SLC15A1 or SLC15A2. Closed in the default model.
- H+ [extracellular] + Glutaminyl-Histidyl-Lysine [extracellular] => H+ [cytosol] + Glutaminyl-Histidyl-Lysine [cytosol]. Transport of GlnHisLys, Extracellular, encoded by SLC15A1 or SLC15A2. Closed in the default model.
- H+ [extracellular] + Glutaminyl-Lysyl-Lysine [extracellular] => H+ [cytosol] + Glutaminyl-Lysyl-Lysine [cytosol]. Transport of GlnLysLys, Extracellular, encoded by SLC15A1 or SLC15A2. Closed in the default model.
- H+ [extracellular] + Glutaminyl-Lysyl-Tryptophan [extracellular] => H+ [cytosol] + Glutaminyl-Lysyl-Tryptophan [cytosol]. Transport of GlnLysTrp, Extracellular, encoded by SLC15A1 or SLC15A2. Closed in the default model.
- H+ [extracellular] + Glutaminyl-Prolyl-Glutamate [extracellular] => H+ [cytosol] + Glutaminyl-Prolyl-Glutamate [cytosol]. Transport of GlnProGlu, Extracellular, encoded by SLC15A1 or SLC15A2. Closed in the default model.
- H+ [extracellular] + Glutaminyl-Tryptophanyl-Glutamate [extracellular] => H+ [cytosol] + Glutaminyl-Tryptophanyl-Glutamate [cytosol]. Transport of GlnTrpGlu, Extracellular, encoded by SLC15A1 or SLC15A2. Closed in the default model.
- H+ [extracellular] + Glutaminyl-Tyrosyl-Leucine [extracellular] => H+ [cytosol] + Glutaminyl-Tyrosyl-Leucine [cytosol]. Transport of GlntyrLeu, Extracellular, encoded by SLC15A1 or SLC15A2. Closed in the default model.
- H+ [extracellular] + Glutaminyl-Arginyl-Leucine [extracellular] => H+ [cytosol] + Glutaminyl-Arginyl-Leucine [cytosol]. Transport of GluArgLeu, Extracellular, encoded by SLC15A1 or SLC15A2. Closed in the default model.
- H+ [extracellular] + Glutaminyl-Asparaginyl-Leucine [extracellular] => H+ [cytosol] + Glutaminyl-Asparaginyl-Leucine [cytosol]. Transport of GluAsnLeu, Extracellular, encoded by SLC15A1 or SLC15A2. Closed in the default model.
- H+ [extracellular] + Glutamyl-Glutamate [extracellular] => H+ [cytosol] + Glutamyl-Glutamate [cytosol]. Transport of GluGlu, Extracellular, encoded by SLC15A1 or SLC15A2. Closed in the default model.
- H+ [extracellular] + Glutamyl-Isoleucyl-Lysine [extracellular] => H+ [cytosol] + Glutamyl-Isoleucyl-Lysine [cytosol]. Transport of GluIleLys, Extracellular, encoded by SLC15A1 or SLC15A2. Closed in the default model.
- H+ [extracellular] + Glutamyl-Leucine [extracellular] => H+ [cytosol] + Glutamyl-Leucine [cytosol]. Transport of GluLeu, Extracellular, encoded by SLC15A1 or SLC15A2. Closed in the default model.
- H+ [extracellular] + Glutamyl-Methionine [extracellular] => H+ [cytosol] + Glutamyl-Methionine [cytosol]. Transport of GluMet, Extracellular, encoded by SLC15A1 or SLC15A2. Closed in the default model.
- H+ [extracellular] + Glutamyl-Methioninyl-Histidine [extracellular] => H+ [cytosol] + Glutamyl-Methioninyl-Histidine [cytosol]. Transport of GluMetHis, Extracellular, encoded by SLC15A1 or SLC15A2. Closed in the default model.
- H+ [extracellular] + Glutamyl-Threonine [extracellular] => H+ [cytosol] + Glutamyl-Threonine [cytosol]. Transport of GluThr, Extracellular, encoded by SLC15A1 or SLC15A2. Closed in the default model.
- H+ [extracellular] + Glutamyl-Threonyl-Lysine [extracellular] => H+ [cytosol] + Glutamyl-Threonyl-Lysine [cytosol]. Transport of GluThrLys, Extracellular, encoded by SLC15A1 or SLC15A2. Closed in the default model.
- H+ [extracellular] + Glutamyl-Tryptophanyl-Alanine [extracellular] => H+ [cytosol] + Glutamyl-Tryptophanyl-Alanine [cytosol]. Transport of GluTrpAla, Extracellular, encoded by SLC15A1 or SLC15A2. Closed in the default model.
- H+ [extracellular] + Glycyl-Histidyl-Asparagine [extracellular] => H+ [cytosol] + Glycyl-Histidyl-Asparagine [cytosol]. Transport of GlyHisAsn, Extracellular, encoded by SLC15A1 or SLC15A2. Closed in the default model.
- H+ [extracellular] + Glycyl-Histidyl-Lysine [extracellular] => H+ [cytosol] + Glycyl-Histidyl-Lysine [cytosol]. Transport of GlyHisLys, Extracellular, encoded by SLC15A1 or SLC15A2. Closed in the default model.
- H+ [extracellular] + Glycyl-Lysyl-Cysteine [extracellular] => H+ [cytosol] + Glycyl-Lysyl-Cysteine [cytosol]. Transport of GlyLysCys, Extracellular, encoded by SLC15A1 or SLC15A2. Closed in the default model.
- H+ [extracellular] + Glycyl-Lysyl-Phenylalanine [extracellular] => H+ [cytosol] + Glycyl-Lysyl-Phenylalanine [cytosol]. Transport of GlyLysPhe, Extracellular, encoded by SLC15A1 or SLC15A2. Closed in the default model.
- H+ [extracellular] + Glycyl-Tyrosyl-Lysine [extracellular] => H+ [cytosol] + Glycyl-Tyrosyl-Lysine [cytosol]. Transport of GlytyrLys, Extracellular, encoded by SLC15A1 or SLC15A2. Closed in the default model.
- H+ [extracellular] + Glycyl-Valyl-Histidine [extracellular] <=> H+ [cytosol] + Glycyl-Valyl-Histidine [cytosol]. Transport of GlyValHis, Extracellular, encoded by SLC15A1 or SLC15A2.
- H+ [extracellular] + Histidyl-Arginyl-Cysteine [extracellular] => H+ [cytosol] + Histidyl-Arginyl-Cysteine [cytosol]. Transport of HisArgCys, Extracellular, encoded by SLC15A1 or SLC15A2. Closed in the default model.
- H+ [extracellular] + Histidyl-Arginyl-Serine [extracellular] => H+ [cytosol] + Histidyl-Arginyl-Serine [cytosol]. Transport of HisArgSer, Extracellular, encoded by SLC15A1 or SLC15A2. Closed in the default model.
- H+ [extracellular] + Histidyl-Aspartate [extracellular] => H+ [cytosol] + Histidyl-Aspartate [cytosol]. Transport of HisAsp, Extracellular, encoded by SLC15A1 or SLC15A2. Closed in the default model.
- H+ [extracellular] + Histidyl-Cystyl-Cysteine [extracellular] => H+ [cytosol] + Histidyl-Cystyl-Cysteine [cytosol]. Transport of HisCysCys, Extracellular, encoded by SLC15A1 or SLC15A2. Closed in the default model.
- H+ [extracellular] + Histidyl-Glutaminyl-Alanine [extracellular] => H+ [cytosol] + Histidyl-Glutaminyl-Alanine [cytosol]. Transport of HisGlnAla, Extracellular, encoded by SLC15A1 or SLC15A2. Closed in the default model.
- H+ [extracellular] + Histidyl-Glutamate [extracellular] => H+ [cytosol] + Histidyl-Glutamate [cytosol]. Transport of HisGlu, Extracellular, encoded by SLC15A1 or SLC15A2. Closed in the default model.
- H+ [extracellular] + Histidyl-Glutamyl-Glutamine [extracellular] => H+ [cytosol] + Histidyl-Glutamyl-Glutamine [cytosol]. Transport of HisGluGln, Extracellular, encoded by SLC15A1 or SLC15A2. Closed in the default model.
- H+ [extracellular] + Histidyl-Lysyl-Lysine [extracellular] => H+ [cytosol] + Histidyl-Lysyl-Lysine [cytosol]. Transport of HisGlyLys, Extracellular, encoded by SLC15A1 or SLC15A2. Closed in the default model.
- H+ [extracellular] + Histidyl-Histidyl-Lysine [extracellular] => H+ [cytosol] + Histidyl-Histidyl-Lysine [cytosol]. Transport of HisHisLys, Extracellular, encoded by SLC15A1 or SLC15A2. Closed in the default model.
- H+ [extracellular] + Histidyl-Lysyl-Alanine [extracellular] => H+ [cytosol] + Histidyl-Lysyl-Alanine [cytosol]. Transport of HisLysAla, Extracellular, encoded by SLC15A1 or SLC15A2. Closed in the default model.
- H+ [extracellular] + Histidyl-Lysyl-Glutamate [extracellular] => H+ [cytosol] + Histidyl-Lysyl-Glutamate [cytosol]. Transport of HisLysGlu, Extracellular, encoded by SLC15A1 or SLC15A2. Closed in the default model.
- H+ [extracellular] + Histidyl-Lysyl-Isoleucine [extracellular] => H+ [cytosol] + Histidyl-Lysyl-Isoleucine [cytosol]. Transport of HisLysIle, Extracellular, encoded by SLC15A1 or SLC15A2. Closed in the default model.
- H+ [extracellular] + Histidyl-Lysyl-Threonine [extracellular] => H+ [cytosol] + Histidyl-Lysyl-Threonine [cytosol]. Transport of HisLysThr, Extracellular, encoded by SLC15A1 or SLC15A2. Closed in the default model.
- H+ [extracellular] + Histidyl-Lysyl-Valine [extracellular] => H+ [cytosol] + Histidyl-Lysyl-Valine [cytosol]. Transport of HisLysVal, Extracellular, encoded by SLC15A1 or SLC15A2. Closed in the default model.
- H+ [extracellular] + Histidyl-Methionine [extracellular] => H+ [cytosol] + Histidyl-Methionine [cytosol]. Transport of HisMet, Extracellular, encoded by SLC15A1 or SLC15A2. Closed in the default model.
- H+ [extracellular] + Histidyl-Methionyl-Glutamine [extracellular] => H+ [cytosol] + Histidyl-Methionyl-Glutamine [cytosol]. Transport of HisMetGln, Extracellular, encoded by SLC15A1 or SLC15A2. Closed in the default model.
- H+ [extracellular] + Histidyl-Phenylalanyl-Arginine [extracellular] => H+ [cytosol] + Histidyl-Phenylalanyl-Arginine [cytosol]. Transport of HisPheArg, Extracellular, encoded by SLC15A1 or SLC15A2. Closed in the default model.
- H+ [extracellular] + Histidyl-Prolyl-Lysine [extracellular] => H+ [cytosol] + Histidyl-Prolyl-Lysine [cytosol]. Transport of HisProLys, Extracellular, encoded by SLC15A1 or SLC15A2. Closed in the default model.
- H+ [extracellular] + Histidyl-Tryptophanyl-Histidine [extracellular] => H+ [cytosol] + Histidyl-Tryptophanyl-Histidine [cytosol]. Transport of HisTrpHis, Extracellular, encoded by SLC15A1 or SLC15A2. Closed in the default model.
- H+ [extracellular] + Isoleucyl-Arginyl-Isoleucine [extracellular] => H+ [cytosol] + Isoleucyl-Arginyl-Isoleucine [cytosol]. Transport of IleArgIle, Extracellular, encoded by SLC15A1 or SLC15A2. Closed in the default model.
- H+ [extracellular] + Isoleucyl-Asparaginyl-Histidine [extracellular] => H+ [cytosol] + Isoleucyl-Asparaginyl-Histidine [cytosol]. Transport of IleAsnHis, Extracellular, encoded by SLC15A1 or SLC15A2. Closed in the default model.
- H+ [extracellular] + Isolecyl-Aspartate [extracellular] => H+ [cytosol] + Isolecyl-Aspartate [cytosol]. Transport of IleAsp, Extracellular, encoded by SLC15A1 or SLC15A2. Closed in the default model.
- H+ [extracellular] + Isolecyl-Glutaminyl-Glutamate [extracellular] => H+ [cytosol] + Isolecyl-Glutaminyl-Glutamate [cytosol]. Transport of IleGlnGlu, Extracellular, encoded by SLC15A1 or SLC15A2. Closed in the default model.
- H+ [extracellular] + Isolecyl-Glycyl-Arginine [extracellular] <=> H+ [cytosol] + Isolecyl-Glycyl-Arginine [cytosol]. Transport of IleGlyArg, Extracellular, encoded by SLC15A1 or SLC15A2.
- H+ [extracellular] + Isolecyl-Prolyl-Lysine [extracellular] => H+ [cytosol] + Isolecyl-Prolyl-Lysine [cytosol]. Transport of IleProLys, Extracellular, encoded by SLC15A1 or SLC15A2. Closed in the default model.
- H+ [extracellular] + Isolecyl-Seryl-Arginine [extracellular] => H+ [cytosol] + Isolecyl-Seryl-Arginine [cytosol]. Transport of IleSerArg, Extracellular, encoded by SLC15A1 or SLC15A2. Closed in the default model.
- H+ [extracellular] + Isolecyl-Tryptophanyl-Tyrosine [extracellular] => H+ [cytosol] + Isolecyl-Tryptophanyl-Tyrosine [cytosol]. Transport of IleTrptyr, Extracellular, encoded by SLC15A1 or SLC15A2. Closed in the default model.
- H+ [extracellular] + Leucyl-Alanyl-Arginine [extracellular] => H+ [cytosol] + Leucyl-Alanyl-Arginine [cytosol]. Transport of LeuAlaArg, Extracellular, encoded by SLC15A1 or SLC15A2. Closed in the default model.
- H+ [extracellular] + Leucyl-Asparaginyl-Aspartate [extracellular] => H+ [cytosol] + Leucyl-Asparaginyl-Aspartate [cytosol]. Transport of LeuAsnAsp, Extracellular, encoded by SLC15A1 or SLC15A2. Closed in the default model.
- H+ [extracellular] + Leucyl-Aspartyl-Lysine [extracellular] => H+ [cytosol] + Leucyl-Aspartyl-Lysine [cytosol]. Transport of LeuAspLys, Extracellular, encoded by SLC15A1 or SLC15A2. Closed in the default model.
- H+ [extracellular] + Leucyl-Leucyl-Tryptophan [extracellular] => H+ [cytosol] + Leucyl-Leucyl-Tryptophan [cytosol]. Transport of LeuLeuTrp, Extracellular, encoded by SLC15A1 or SLC15A2. Closed in the default model.
- H+ [extracellular] + Leucyl-Proline [extracellular] => H+ [cytosol] + Leucyl-Proline [cytosol]. Transport of LeuPro, Extracellular, encoded by SLC15A1 or SLC15A2. Closed in the default model.
- H+ [extracellular] + Leucyl-Prolyl-Arginine [extracellular] => H+ [cytosol] + Leucyl-Prolyl-Arginine [cytosol]. Transport of LeuProArg, Extracellular, encoded by SLC15A1 or SLC15A2. Closed in the default model.
- H+ [extracellular] + Leucyl-Seryl-Tryptophan [extracellular] => H+ [cytosol] + Leucyl-Seryl-Tryptophan [cytosol]. Transport of LeuSerTrp, Extracellular, encoded by SLC15A1 or SLC15A2. Closed in the default model.
- H+ [extracellular] + Leucyl-Tryptophan [extracellular] => H+ [cytosol] + Leucyl-Tryptophan [cytosol]. Transport of LeuTrp, Extracellular, encoded by SLC15A1 or SLC15A2. Closed in the default model.
- H+ [extracellular] + Leucyl-Tryptophanyl-Arginine [extracellular] => H+ [cytosol] + Leucyl-Tryptophanyl-Arginine [cytosol]. Transport of LeuTrpArg, Extracellular, encoded by SLC15A1 or SLC15A2. Closed in the default model.
- H+ [extracellular] + Leucyl-Tyrosyl-Tyrosine [extracellular] => H+ [cytosol] + Leucyl-Tyrosyl-Tyrosine [cytosol]. Transport of Leutyrtyr, Extracellular, encoded by SLC15A1 or SLC15A2. Closed in the default model.
- H+ [extracellular] + Leucyl-Valine [extracellular] => H+ [cytosol] + Leucyl-Valine [cytosol]. Transport of LeuVal, Extracellular, encoded by SLC15A1 or SLC15A2. Closed in the default model.
- H+ [extracellular] + Lysyl-Arginyl-Leucine [extracellular] => H+ [cytosol] + Lysyl-Arginyl-Leucine [cytosol]. Transport of LysArgLeu, Extracellular, encoded by SLC15A1 or SLC15A2. Closed in the default model.

Subsystem: Transport reactions